One subsystem of Path2Models BMID000000142264, a genome-scale metabolic model of Helicobacter pylori 2018: 19 reactions and 13 genes.
The model assigns no subsystems; reactions are grouped by the KEGG pathway of their KEGG reaction, so a group may be only a fragment of its pathway. Arrows are two-way because the pipeline did not curate directions.

reaction | equation | compartment | EC | gene rule | PMID
N6-(1,2-dicarboxyethyl)AMP AMP-lyase (fumarate-forming) | AMP + fumarate(2-) <-> N(6)-(1,2-dicarboxylatoethyl)-AMP(4-) | intracellular | 4.3.2.2 | hp2018_1068 | -
IMP:L-aspartate ligase (GDP-forming) | H(+) + IMP(2-) + L-aspartate(1-) + GTP <-> 2 H(+) + GDP(2-) + N(6)-(1,2-dicarboxylatoethyl)-AMP(4-) + phosphate | intracellular | 6.3.4.4 | hp2018_0264 | -
hydrogen-carbonate:L-glutamine amido-ligase (ADP-forming, carbamate-phosphorylating) | H2O + 2 ATP + L-glutamine zwitterion + bicarbonate <-> 2 H(+) + carbamoyl phosphate(2-) + 2 ADP + L-glutamate + phosphate | intracellular | 6.3.5.5 | hp2018_0904 or hp2018_1198 | -
carbamoyl-phosphate:L-aspartate carbamoyltransferase | H(+) + N-carbamoyl-L-aspartate(2-) + phosphate <-> carbamoyl phosphate(2-) + L-aspartate(1-) | intracellular | 2.1.3.2 | hp2018_0369 | -
L-Aspartate:2-oxoglutarate aminotransferase | oxaloacetate + L-glutamate <-> 2-oxoglutarate + L-aspartate(1-) | intracellular | 2.6.1.1 | hp2018_0661 | -
L-Glutamate:NADP+ oxidoreductase (deaminating) | H2O + NADP(+) + L-glutamate <-> H(+) + NH4(+) + 2-oxoglutarate + NADPH | intracellular | 1.4.1.13, 1.4.1.2, 1.4.1.3, 1.4.1.4 | hp2018_1031 or hp2018_0661 | -
L-glutamate:NAD+ oxidoreductase (deaminating) | H2O + NAD(+) + L-glutamate <-> H(+) + NADH(2-) + NH4(+) + 2-oxoglutarate | intracellular | 1.4.1.2, 1.4.1.3, 1.4.1.4 | hp2018_1031 or hp2018_0661 | -
L-glutamate:NAD+ oxidoreductase (transaminating) | H(+) + NADH(2-) + 2-oxoglutarate + L-glutamine zwitterion <-> NAD(+) + 2 L-glutamate | intracellular | 1.4.1.14 | hp2018_0661 or hp2018_1031 | -
L-Glutamate:ammonia ligase (ADP-forming) | H(+) + L-glutamine zwitterion + ADP + phosphate <-> NH4(+) + ATP + L-glutamate | intracellular | 6.3.1.2 | hp2018_0493 | -
(S)-1-pyrroline-5-carboxylate:NAD+ oxidoreductase | 2 H2O + (S)-1-pyrroline-5-carboxylate + NAD(+) <-> H(+) + NADH(2-) + L-glutamate | intracellular | 1.5.1.-, 1.5.1.12 | hp2018_0060 | -
(S)-1-pyrroline-5-carboxylate:NADP+ oxidoreductase | 2 H2O + (S)-1-pyrroline-5-carboxylate + NADP(+) <-> H(+) + NADPH + L-glutamate | intracellular | 1.5.1.12 | hp2018_0060 | -
L-glutamine:D-fructose-6-phosphate isomerase (deaminating) | L-glutamine zwitterion + beta-D-fructofuranose 6-phosphate(2-) <-> 2-ammonio-2-deoxy-D-glucopyranose 6-phosphate(1-) + L-glutamate | intracellular | 2.6.1.16 | hp2018_1466 or hp2018_1222 | -
L-Glutamine amidohydrolase | H2O + L-glutamine zwitterion <-> NH4(+) + L-glutamate | intracellular | 1.4.1.13, 1.4.7.1, 3.5.1.2, 3.5.1.38, 4.3.3.6, 6.3.5.4, 6.3.5.5 | hp2018_0493 | -
L-Glutamate:NADP+ oxidoreductase (transaminating) | H(+) + 2-oxoglutarate + L-glutamine zwitterion + NADPH <-> NADP(+) + 2 L-glutamate | intracellular | 1.4.1.13 | hp2018_0661 or hp2018_1031 | -
L-Alanine:2-oxoglutarate aminotransferase | pyruvate + L-glutamate <-> 2-oxoglutarate + L-alanine zwitterion | intracellular | 2.6.1.2 | hp2018_1475 or hp2018_0661 | -
L-Alanine:NAD+ oxidoreductase (deaminating) | H2O + L-alanine zwitterion + NAD(+) <-> H(+) + NADH(2-) + NH4(+) + pyruvate | intracellular | 1.4.1.1 | hp2018_1475 | -
L-Aspartate ammonia-lyase | NH4(+) + fumarate(2-) <-> L-aspartate(1-) | intracellular | 3.5.1.38, 4.3.1.1 | hp2018_0640 | -
L-alanine:oxaloacetate aminotransferase | pyruvate + L-aspartate(1-) <-> L-alanine zwitterion + oxaloacetate | intracellular | 2.6.1.12 | hp2018_1475 | -
L-Alanine:glyoxylate aminotransferase | pyruvate + glycine <-> L-alanine zwitterion + glyoxylate | intracellular | 2.6.1.44 | hp2018_1475 | -

Genes: hp2018_1068, hp2018_0264, hp2018_0904, hp2018_1198, hp2018_0369, hp2018_0661, hp2018_0640, hp2018_1475, hp2018_1031, hp2018_0493, hp2018_0060, hp2018_1466, hp2018_1222

Subsystem: Alanine, aspartate and glutamate metabolism